One subsystem of SRR9220197.asm1 (Gibbons-Lab/2021_microbiome_course_data), a genome-scale metabolic model of an organism or community that the file does not name: 4 reactions and 3 genes.
The model file names no subsystems; reactions are grouped by the subsystem or pathway that their identifiers have in BiGG, VMH, KEGG or MetaCyc, so a group may be only a fragment of its pathway.

1. Dehydroglycine Hydratase
   Dehydroglycine + H2O + H+ → Glyoxylate + Ammonium  (cytosol)
   Genes: none (spontaneous)

2. Glyoxalate carboligase, EC 4.1.1.47
   2 Glyoxylate + H+ → 2-Hydroxy-3-oxopropanoate + CO2  (cytosol)
   Genes: k141_56_69
   Rhea 10136, 10137; KEGG R00013; MetaNetX MNXR100303

3. Glycolate dehydrogenase (NADP), EC 1.1.1.79
   Glyoxylate + H+ + NADPH → Glycolate + NADP+  (cytosol)
   Genes: k141_62_132
   Rhea 10992, 10993; KEGG R00465; MetaNetX MNXR100332

4. Glycerate kinase, EC 2.7.1.31
   ATP + (R)-Glycerate → 3-Phospho-D-glycerate + ADP + H+  (cytosol)
   Genes: k141_50_36
   Rhea 23516, 23517; KEGG R01514; MetaNetX MNXR100328

Genes: k141_56_69, k141_50_36, k141_62_132

Subsystem: Glyoxylate Metabolism